Folate biosynthesis in Planctopirus limnophila DSM 3776
Subsystem of KBase model GCF_000092105.1, a genome-scale metabolic model of Planctopirus limnophila DSM 3776. It holds 15 reactions and 11 genes.
The model file names no subsystems; reactions are grouped by the subsystem or pathway that their identifiers have in BiGG, VMH, KEGG or MetaCyc, so a group may be only a fragment of its pathway.

1. 5,6,7,8-tetrahydrobiopterin:NAD+ oxidoreductase (rxn01313_c0), EC 1.5.1.34, 1.6.99.7
   NADH + H+ + Dihydrobiopterin <-> NAD + Tetrahydrobiopterin  (cytosol)
   Genes: PLIM_RS10325

2. 5,6,7,8-tetrahydrobiopterin:NADP+ oxidoreductase (rxn01314_c0), EC 1.5.1.34
   NADPH + H+ + Dihydrobiopterin <-> NADP + Tetrahydrobiopterin  (cytosol)
   Genes: PLIM_RS10325

3. chorismate:L-glutamine aminotransferase (rxn01257_c0), EC 2.6.1.85
   L-Glutamine + Chorismate <-> L-Glutamate + ADC  (cytosol)
   Genes: (PLIM_RS10520 and PLIM_RS00275) or (PLIM_RS10520 and PLIM_RS00275) or PLIM_RS10515

4. 7,8-dihydropteroate:L-glutamate ligase (ADP-forming) (rxn01603_c0), EC 6.3.2.12, 6.3.2.17
   ATP + L-Glutamate + Dihydropteroate -> ADP + Phosphate + H+ + Dihydrofolate  (cytosol)
   Genes: PLIM_RS03140

5. Tetrahydrofolate:L-glutamate gamma-ligase (ADP-forming) (rxn00689_c0), EC 6.3.2.17
   ATP + L-Glutamate + Tetrahydrofolate -> ADP + Phosphate + H+ + THF-L-glutamate  (cytosol)
   Genes: PLIM_RS03140

6. 4-amino-4-deoxychorismate pyruvate-lyase (rxn03841_c0), EC 4.1.3.38
   ADC -> Pyruvate + H+ + ABEE  (cytosol)

7. 2-amino-4-hydroxy-6-hydroxymethyl-7,8-dihydropteridine-diphosphate:4-aminobenzoate 2-amino-4-hydroxydihydropteridine-6-methenyltransferase (rxn02201_c0), EC 2.5.1.15
   ABEE + 2-Amino-4-hydroxy-6-hydroxymethyl-7-8-dihydropteridinediphosphate -> PPi + H+ + Dihydropteroate  (cytosol)
   Genes: PLIM_RS09980

8. 2-amino-4-hydroxy-6-hydroxymethyl-7,8-dihydropteridine:4-aminobenzoate 2-amino-4-hydroxydihydropteridine-6-methenyltransferase (rxn02200_c0), EC 2.5.1.15
   ABEE + 6-hydroxymethyl dihydropterin <-> H2O + Dihydropteroate  (cytosol)
   Genes: PLIM_RS09980

9. GTP 8,9-hydrolase (rxn00302_c0), EC 3.5.4.16
   H2O + GTP -> Formamidopyrimidine nucleoside triphosphate  (cytosol)
   Genes: PLIM_RS03965

10. formamidopyrimidine nucleoside triphosphate amidohydrolase (rxn03419_c0), EC 3.5.4.16
   H2O + Formamidopyrimidine nucleoside triphosphate <-> Formate + H+ + 2,5-Diaminopyrimidine nucleoside triphosphate  (cytosol)
   Genes: PLIM_RS03965

11. 2,5-Diaminopyrimidine nucleoside triphosphate mutase (rxn03421_c0), EC 3.5.4.16
   2,5-Diaminopyrimidine nucleoside triphosphate <-> 2,5-Diamino-6-(5'-triphosphoryl-3',4'-trihydroxy-2'-oxopentyl)- amino-4-oxopyrimidine  (cytosol)
   Genes: PLIM_RS03965

12. 2-Amino-4-hydroxy-6-(erythro-1,2,3-trihydroxypropyl) dihydropteridine triphosphate hydrolase (rxn03174_c0), EC 3.5.4.16
   2,5-Diamino-6-(5'-triphosphoryl-3',4'-trihydroxy-2'-oxopentyl)- amino-4-oxopyrimidine -> H2O + 7,8-Dihydroneopterin 3'-triphosphate  (cytosol)
   Genes: PLIM_RS03965

13. 2-Amino-4-hydroxy-6-(erythro-1,2,3-trihydroxypropyl) dihydropteridine triphosphate phosphohydrolase (alkaline optimum) (rxn03167_c0), EC 3.1.3.1
   3 H2O + 7,8-Dihydroneopterin 3'-triphosphate -> 3 Phosphate + 3 H+ + Dihydroneopterin  (cytosol)
   Genes: PLIM_RS19685 and PLIM_RS16235 and PLIM_RS02395

14. 2-amino-4-hydroxy-6-(D-erythro-1,2,3-trihydroxypropyl)-7,8-dihydropteridine glycolaldehyde-lyase (rxn02504_c0), EC 4.1.2.25
   Dihydroneopterin -> Glycolaldehyde + 6-hydroxymethyl dihydropterin  (cytosol)

15. ATP:2-amino-4-hydroxy-6-hydroxymethyl-7,8-dihydropteridine 6'-pyrophosphotransferase (rxn02503_c0), EC 2.7.6.3
   ATP + 6-hydroxymethyl dihydropterin <-> AMP + H+ + 2-Amino-4-hydroxy-6-hydroxymethyl-7-8-dihydropteridinediphosphate  (cytosol)
   Genes: PLIM_RS22415